Pathway: Alanine, aspartate and glutamate metabolism - Paenibacillus mucilaginosus 3016
KEGG pathway pmq00250
Organism: Paenibacillus mucilaginosus 3016 (Prokaryotes > Bacteria > Bacilli > Paenibacillus)
Projected from a reference pathway through KEGG orthologs, so not all of it need apply to this organism.
Class: Metabolism > Amino acid metabolism

Reactions:
  4-Aminobutanoate <=> Succinate semialdehyde. 4-Aminobutanoate + 2-Oxoglutarate <=> Succinate semialdehyde + L-Glutamate (R01648, EC 2.6.1.19). Catalysed by 4-aminobutyrate aminotransferase / (S)-3-amino-2-methylpropionate transaminase / 5-aminovalerate transaminase: PM3016_6992.
  L-Glutamate <=> Ammonia + 2-Oxoglutarate. L-Glutamate + NAD+ + H2O <=> 2-Oxoglutarate + Ammonia + NADH + H+ (R00243, EC 1.4.1.2). Catalysed by glutamate dehydrogenase: PM3016_2996, PM3016_5856, PM3016_6995.
  L-Glutamate <=> Ammonia + 2-Oxoglutarate. L-Glutamate + NADP+ + H2O <=> 2-Oxoglutarate + Ammonia + NADPH + H+ (R00248, EC 1.4.1.13, 1.4.1.4). Catalysed by glutamate dehydrogenase (NADP+): PM3016_3845; glutamate synthase (NADPH) large chain: PM3016_508; glutamate synthase (NADPH) small chain: PM3016_6927.
  L-Glutamine + 2-Oxoglutarate => L-Glutamate. 2 L-Glutamate + NADP+ <=> L-Glutamine + 2-Oxoglutarate + NADPH + H+ (R00114, EC 1.4.1.13). Catalysed by glutamate synthase (NADPH) large chain: PM3016_508; glutamate synthase (NADPH) small chain: PM3016_6927.
  L-Glutamate => L-Glutamine. ATP + L-Glutamate + Ammonia <=> ADP + Orthophosphate + L-Glutamine (R00253, EC 6.3.1.2). Catalysed by glutamine synthetase: PM3016_3154, PM3016_6369.
  L-Glutamine => Ammonia + L-Glutamate. L-Glutamine + H2O <=> L-Glutamate + Ammonia (R00256, EC 3.5.1.2, 6.3.5.5). Catalysed by glutaminase: PM3016_6185; carbamoyl-phosphate synthase large subunit: PM3016_5406; carbamoyl-phosphate synthase small subunit: PM3016_5407; phosphoribosylformylglycinamidine synthase subunit PurQ / glutaminase: PM3016_6884.
  L-Glutamine => Carbamoyl phosphate. 2 ATP + L-Glutamine + HCO3- + H2O <=> 2 ADP + Orthophosphate + L-Glutamate + Carbamoyl phosphate (R00575, EC 6.3.5.5). Catalysed by carbamoyl-phosphate synthase large subunit: PM3016_5406; carbamoyl-phosphate synthase small subunit: PM3016_5407.
  2-Oxoglutaramate => 2-Oxoglutarate. 2-Oxoglutaramate + H2O <=> 2-Oxoglutarate + Ammonia (R00269, EC 3.5.1.3). Catalysed by omega-amidase: PM3016_5391.
  L-Glutamine => D-Glucosamine 6-phosphate. L-Glutamine + D-Fructose 6-phosphate <=> L-Glutamate + D-Glucosamine 6-phosphate (R00768, EC 2.6.1.16). Catalysed by glutamine---fructose-6-phosphate transaminase (isomerizing): PM3016_2057, PM3016_7014.
  L-Glutamine => 5-Phosphoribosylamine. 5-Phosphoribosylamine + Diphosphate + L-Glutamate <=> L-Glutamine + 5-Phospho-alpha-D-ribose 1-diphosphate + H2O (R01072, EC 2.4.2.14). Catalysed by amidophosphoribosyltransferase: PM3016_6882.
  (S)-1-Pyrroline-5-carboxylate <=> L-Glutamate. (S)-1-Pyrroline-5-carboxylate + NAD+ + 2 H2O <=> L-Glutamate + NADH + H+ (R00707, EC 1.2.1.88). Catalysed by 1-pyrroline-5-carboxylate dehydrogenase: PM3016_7292.
  (S)-1-Pyrroline-5-carboxylate <=> L-Glutamate. (S)-1-Pyrroline-5-carboxylate + NADP+ + 2 H2O <=> L-Glutamate + NADPH + H+ (R00708, EC 1.2.1.88). Catalysed by 1-pyrroline-5-carboxylate dehydrogenase: PM3016_7292.
  Pyruvate => L-Alanine. L-Alanine + NAD+ + H2O <=> Pyruvate + Ammonia + NADH + H+ (R00396, EC 1.4.1.1). Catalysed by alanine dehydrogenase: PM3016_2947, PM3016_3505.
  2-Oxosuccinamate => Oxaloacetate. 2-Oxosuccinamate + H2O <=> Oxaloacetate + Ammonia (R00348, EC 3.5.1.3). Catalysed by omega-amidase: PM3016_5391.
  L-Aspartate => Oxaloacetate. L-Aspartate + H2O + Oxygen <=> Oxaloacetate + Ammonia + Hydrogen peroxide (R00357, EC 1.4.3.16). Catalysed by L-aspartate oxidase: PM3016_7119.
  L-Aspartate => L-Asparagine. ATP + L-Aspartate + Ammonia <=> AMP + Diphosphate + L-Asparagine (R00483, EC 6.3.1.1). Catalysed by aspartate--ammonia ligase: PM3016_1362.
  L-Asparagine => L-Aspartate. L-Asparagine + H2O <=> L-Aspartate + Ammonia (R00485, EC 3.5.1.1). Catalysed by L-asparaginase: PM3016_1520, PM3016_5047.
  L-Aspartate => Fumarate. L-Aspartate <=> Fumarate + Ammonia (R00490, EC 4.3.1.1). Catalysed by aspartate ammonia-lyase: PM3016_1517, PM3016_6996.
  L-Aspartate <=> L-Asparagine. ATP + L-Aspartate + L-Glutamine + H2O <=> AMP + Diphosphate + L-Asparagine + L-Glutamate (R00578, EC 6.3.5.4). Catalysed by asparagine synthase (glutamine-hydrolysing): PM3016_1113, PM3016_6102, PM3016_843.
  L-Aspartate => N6-(1,2-Dicarboxyethyl)-AMP. GTP + IMP + L-Aspartate <=> GDP + Orthophosphate + N6-(1,2-Dicarboxyethyl)-AMP (R01135, EC 6.3.4.4). Catalysed by adenylosuccinate synthase: PM3016_3243, PM3016_7461.
  N6-(1,2-Dicarboxyethyl)-AMP => Fumarate. N6-(1,2-Dicarboxyethyl)-AMP <=> Fumarate + AMP (R01083, EC 4.3.2.2). Catalysed by adenylosuccinate lyase: PM3016_6887.
  L-Aspartate => N-Carbamoyl-L-aspartate. Carbamoyl phosphate + L-Aspartate <=> Orthophosphate + N-Carbamoyl-L-aspartate (R01397, EC 2.1.3.2). Catalysed by aspartate carbamoyltransferase catalytic subunit: PM3016_5409.
  L-Aspartate => N-(L-Arginino)succinate. ATP + L-Citrulline + L-Aspartate <=> AMP + Diphosphate + N-(L-Arginino)succinate (R01954, EC 6.3.4.5). Catalysed by argininosuccinate synthase: PM3016_122, PM3016_4855.
  N-(L-Arginino)succinate => Fumarate. N-(L-Arginino)succinate <=> Fumarate + L-Arginine (R01086, EC 4.3.2.1). Catalysed by argininosuccinate lyase: PM3016_123, PM3016_4355.
